I49 (AGStecher/OMM12-Resource): 4-ethylphenol degradation (anaerobic)
Organism: Limosilactobacillus reuteri
19 reactions and 1 gene.

reaction | equation | compartment | EC | gene rule | PMID
Succinyl-CoA:acetyl-CoA C-acyltransferase | CoA + 3-Oxoadipyl-CoA -> Acetyl-CoA + Succinyl-CoA | cytosol | 2.3.1.9, 2.3.1.16 | QQR15524_1 | -
acetyl-CoA:propanoyl-CoA 2-C-acetyltransferase | Acetyl-CoA + Propionyl-CoA <-> CoA + 2-Methylacetoacetyl-CoA | cytosol | 2.3.1.9, 2.3.1.16 | QQR15524_1 | -
butanoyl-CoA:acetyl-CoA C-butanoyltransferase | Acetyl-CoA + Butyryl-CoA <-> CoA + 3-Oxohexanoyl-CoA | cytosol | 2.3.1.9, 2.3.1.16 | QQR15524_1 | -
Octanoyl-CoA:acetyl-CoA C-acyltransferase | Acetyl-CoA + Octanoyl-CoA <-> CoA + 3-Oxodecanoyl-CoA | cytosol | 2.3.1.9, 2.3.1.16 | QQR15524_1 | -
myristoyl-CoA:acetylCoA C-myristoyltransferase | Acetyl-CoA + Myristoyl-CoA <-> CoA + 3-Oxopalmitoyl-CoA | cytosol | 2.3.1.9, 2.3.1.16 | QQR15524_1 | -
Decanoyl-CoA:acetyl-CoA C-acyltransferase | Acetyl-CoA + Decanoyl-CoA <-> CoA + 3-Oxododecanoyl-CoA | cytosol | 2.3.1.9, 2.3.1.16 | QQR15524_1 | -
Hexanoyl-CoA:acetyl-CoA C-acyltransferase | Acetyl-CoA + Hexanoyl-CoA <-> CoA + 3-Oxooctanoyl-CoA | cytosol | 2.3.1.9, 2.3.1.16 | QQR15524_1 | -
rxn03796 | CoA + Benzoyl acetyl-CoA <-> H+ + Acetyl-CoA + Benzoyl-CoA | cytosol | 2.3.1.9, 2.3.1.16 | QQR15524_1 | -
Acyl-CoA:acetyl-CoA C-acyltransferase | Acetyl-CoA + Acyl-CoA <-> CoA + 3-Oxoacyl-CoA | cytosol | 2.3.1.9, 2.3.1.16 | QQR15524_1 | -
Lauroyl-CoA:acetyl-CoA C-acyltransferase | Acetyl-CoA + Lauroyl-CoA <-> CoA + 3-Oxotetradecanoyl-CoA | cytosol | 2.3.1.9, 2.3.1.16 | QQR15524_1 | -
rxn07681 | Acetyl-CoA + OPC6-CoA <-> CoA + 3-Oxo-OPC8-CoA | cytosol | 2.3.1.9, 2.3.1.16 | QQR15524_1 | -
rxn07685 | Acetyl-CoA + OPC4-CoA <-> CoA + 3-Oxo-OPC6-CoA | cytosol | 2.3.1.9, 2.3.1.16 | QQR15524_1 | -
rxn07689 | Acetyl-CoA + (+)-7-Isojasmonic acid CoA <-> CoA + 3-Oxo-OPC4-CoA | cytosol | 2.3.1.9, 2.3.1.16 | QQR15524_1 | -
rxn07727 | Acetyl-CoA + (4Z,7Z,10Z,13Z,16Z,19Z)-Docosahexaenoyl-CoA <-> CoA + (6Z,9Z,12Z,15Z,18Z,21Z)-3-Oxotetracosahexa-6,9,12,15,18,21-enoyl-CoA | cytosol | 2.3.1.9, 2.3.1.16 | QQR15524_1 | -
rxn07743 | Acetyl-CoA + (4Z,7Z,10Z,13Z,16Z)-Docosapentaenoyl-CoA <-> CoA + (6Z,9Z,12Z,15Z,18Z)-3-Oxotetracosapenta-6,9,12,15,18-enoyl-CoA | cytosol | 2.3.1.9, 2.3.1.16 | QQR15524_1 | -
7-methyl-3-oxo-6-octenoyl-CoA:acetyl-CoA C-acyltransferase | CoA + 7-Methyl-3-oxo-6-octenoyl-CoA <-> Acetyl-CoA + 5-Methylhex-4-enoyl-CoA | cytosol | 2.3.1.9, 2.3.1.16 | QQR15524_1 | -
3-methylcrotonyl-CoA:acetyl-CoA C-acyltransferase | CoA + 5-Methyl-3-oxo-4-hexenoyl-CoA <-> H+ + Acetyl-CoA + Dimethylacryloyl-CoA | cytosol | 2.3.1.9, 2.3.1.16 | QQR15524_1 | -
acetyl-CoA C-acyltransferase, putative / 3-ketoacyl-CoA thiolase, putative | CoA + 3alpha,7alpha-Dihydroxy-5beta-24-oxocholestanoyl-CoA -> Propionyl-CoA + Chenodeoxyglycocholoyl-CoA | cytosol | 2.3.1.9, 2.3.1.16 | QQR15524_1 | -
3-ketoacyl-CoA thiolase | CoA + 3-Oxostearoyl-CoA -> H+ + Acetyl-CoA + Palmitoyl-CoA | cytosol | 2.3.1.9, 2.3.1.16 | QQR15524_1 | -